One subsystem of AGORA2 Yersinia enterocolitica subsp palearctica Y11, a genome-scale metabolic model of Yersinia enterocolitica subsp palearctica Y11, version 2.01: 21 reactions and 17 genes.

1. 1,4-beta-D-Glucan glucohydrolase, EC 3.2.1.21
   cellobiose + H2O → 2 D-glucose  (cytosol)
   Genes: Y11_RS00775 or Y11_RS14550 or Y11_RS20005
   MetaNetX MNXR6106

2. beta-glucosidase (methyl-alpha-D-glucoside), EC 3.2.1.21
   H2O + alpha-Methyl-D-glucoside ⇌ D-glucose + methanol  (cytosol)
   Genes: Y11_RS20005 or Y11_RS00775 or Y11_RS14550
   MetaNetX MNXR94312

3. beta-glucosidase, EC 3.2.1.21
   H2O + beta-Methylglucoside ⇌ D-glucose + methanol  (cytosol)
   Genes: Y11_RS20005 or Y11_RS14550 or Y11_RS00775
   MetaNetX MNXR94313

4. Sucrose:sucrose 1F-beta-D-fructosyltransferase
   2 Sucrose ⇌ 1F-beta-D-Fructosylsucrose + D-glucose  (cytosol)
   Genes: pncB or pncB

5. beta-glucoside kinase, cellobiose kinase
   ATP + cellobiose → 6-Phospho-beta-D-glucosyl-(1,4)-D-glucose + ADP + H+  (cytosol)
   Genes: thiK or WP_005157990.1
   MetaNetX MNXR26477

6. beta-fructofuranosidase, EC 3.2.1.26
   H2O + Sucrose 6-phosphate → D-Fructose + D-Glucose 6-phosphate  (cytosol)
   Genes: Y11_RS17990
   MetaNetX MNXR82862

7. glycogen synthase (ADPGlc), EC 2.4.1.21
   ADP alpha-D-glucoside(2-) → ADP + Glycogen + H+  (cytosol)
   Genes: glgA
   MetaNetX MNXR80378

8. glycogen phosphorylase
   Glycogen + phosphate → D-Glucose 1-phosphate  (cytosol)
   Genes: (malP or malP) or (glgP or glgP)
   MetaNetX MNXR93939

9. 3 phospho D glyceroyl phosphate alpha D glucose 1 phosphate 6 phosphotransferase
   3-Phospho-D-glyceroyl phosphate + D-Glucose 1-phosphate ⇌ 3-Phospho-D-glycerate + Alpha-D-Glucose 1,6-bisphosphate  (cytosol)
   Genes: pfkA or pfkA
   MetaNetX MNXR33785

10. Maltodextrin phosphorylase (maltopentaose), EC 2.4.1.1
   maltopentaose + phosphate ⇌ D-Glucose 1-phosphate + Maltotetraose  (cytosol)
   Genes: malP or malP
   MetaNetX MNXR83380

11. Maltodextrin phosphorylase (maltohexaose), EC 2.4.1.1
   Maltohexaose + phosphate ⇌ D-Glucose 1-phosphate + maltopentaose  (cytosol)
   Genes: malP or malP
   MetaNetX MNXR39735

12. Maltodextrin phosphorylase (maltoheptaose), EC 2.4.1.1
   maltoheptaose + phosphate ⇌ D-Glucose 1-phosphate + Maltohexaose  (cytosol)
   Genes: malP or malP
   MetaNetX MNXR39736

13. Amylomaltase (maltohexaose), EC 2.4.1.25
   Maltose + Maltohexaose → D-glucose + maltoheptaose  (cytosol)
   Genes: malQ
   MetaNetX MNXR94166

14. Amylomaltase (maltopentaose), EC 2.4.1.25
   Maltose + maltopentaose → D-glucose + Maltohexaose  (cytosol)
   Genes: malQ
   MetaNetX MNXR94165

15. Amylomaltase (maltotetraose), EC 2.4.1.25
   Maltose + Maltotetraose → D-glucose + maltopentaose  (cytosol)
   Genes: malQ
   MetaNetX MNXR94164

16. maltose-6-phosphate hydrolase, EC 3.2.1.122
   H2O + Maltose 6-phosphate → D-Glucose 6-phosphate + D-glucose  (cytosol)
   Genes: Y11_RS09970
   MetaNetX MNXR93691

17. maltose trehalose isomerase, EC 5.4.99.16
   Trehalose ⇌ Maltose  (cytosol)
   Genes: scpA or scpA
   MetaNetX MNXR3648

18. Amylomaltase (maltotriose), EC 2.4.1.25
   Maltose + maltotriose → D-glucose + Maltotetraose  (cytosol)
   Genes: malQ
   MetaNetX MNXR94163

19. Alpha-Glucosidase, EC 3.2.1.20
   H2O + Maltose → 2 D-glucose  (cytosol)
   Genes: malZ
   KEGG R00028; MetaNetX MNXR101350

20. trehalose-6-phosphate hydrolase, EC 3.2.1.93
   H2O + alpha,alpha-Trehalose 6-phosphate → D-Glucose 6-phosphate + D-glucose  (cytosol)
   Genes: treC
   MetaNetX MNXR93690

21. UDPglucose Pyrophosphohydrolase, EC 3.6.1.45, 3.6.1.8, 3.6.1.9
   H2O + UDPglucose → D-Glucose 1-phosphate + 2 H+ + UMP  (cytosol)
   Genes: ushA
   KEGG R00287; MetaNetX MNXR105070

Subsystem: Starch and sucrose metabolism